One subsystem of Model Exported from COBRA Toolbox (emilpaulitz/PCM), a genome-scale metabolic model of an organism or community that the file does not name: 15 reactions and 11 genes.

reaction | equation | compartment | EC | gene rule | PMID
Diffusion of selenate (analogously to SO4) | Selenate [cytosol] ⇌ Selenate [chloroplast] | several | - | - | -
ATP:selenate adenylyltransferase | Adenosine 5-triphosphate + H+, proton + Selenate → Diphosphate, Pyrophosphate + Adenylyl selenate | chloroplast | 2.7.7.4 | At4g14680 or At5g43780 or At3g22890 or At1g19920 | -
hydrogen selenide:NADP+ oxidoreductase | 3 NADPH + 5 H+, proton + Selenite → 3 H2O, water + 3 NADP+ + Hydrogen selenide | chloroplast | 1.8.1.9 | ATBur_0_2G40330 | -
Hydrogen-sulfide:ferredoxin oxidoreductase | 3 H2O, water + 6 Oxidized ferredoxin + Hydrogen selenide ⇌ 8 H+, proton + 6 Reduced ferredoxin + Selenite | chloroplast | 1.8.7.1 | ATBur_0_5G13490 | -
L-selenocysteine selenide-lyase (L-alanine-forming) | NADH + H+, proton + L-Selenocysteine ⇌ NAD+ + L-Alanine + Hydrogen selenide | chloroplast | 4.4.1.16 | ATBur_0_1G17300 | -
O3-Acetyl-L-serine acetate-lyase (adding hydrogen sulfide) | O-Acetyl-L-serine + Hydrogen selenide → Acetate + H+, proton + L-Selenocysteine | chloroplast | 2.5.1.47 | ATBur_0_2G42440 | -
S-adenosyl-L-methionine:thiol S-methyltransferase | S-Adenosylmethionine + L-Selenocysteine ⇌ Adenosylhomocysteine + H+, proton + Se-Methyl-L-selenocysteine | chloroplast | 2.1.1.9 | Q4VNK0 | -
S-adenosyl-L-methionine:methaneselenol Se-methyltransferase | S-Adenosylmethionine + Methaneselenol ⇌ Adenosylhomocysteine + H+, proton + Dimethyl selenide | chloroplast | 2.1.1.- | - | -
Se-methyl-L-selenocysteine methaneselenol-lyase (deaminating; pyruvate-forming) | H2O, water + Se-Methyl-L-selenocysteine → Ammonia + Pyruvate + Methaneselenol | chloroplast | 4.4.1.1, 4.4.1.13 | At3g57050 | -
plant cystathionine gamma-synthase | O-Phosphohomoserine + L-Selenocysteine → Orthophosphate + L-Selenocystathionine | chloroplast | 2.5.1.48 | At3g01120 | -
selenocystathionine L-homocysteine-lyase (deaminating) | H2O, water + L-Selenocystathionine → Ammonia + Pyruvate + Selenohomocysteine | chloroplast | 4.4.1.13 | At3g57050 | -
Transport of Selenohomocysteine | Selenohomocysteine [chloroplast] → Selenohomocysteine [cytosol] | several | - | - | -
Boundary reactions, cytosol, both ways: Selenate.
Boundary reactions, cytosol, leaves the system: Selenohomocysteine.
Boundary reactions, chloroplast, leaves the system: Dimethyl selenide.

Genes: ATBur_0_2G40330, ATBur_0_5G13490, ATBur_0_2G42440, ATBur_0_1G17300, At4g14680, At5g43780, At3g22890, At1g19920, At3g57050, At3g01120, Q4VNK0

Subsystem: Selenocompound metabolism